Cysteine and methionine metabolism in Acetohalobium arabaticum (strain ATCC 49924 / DSM 5501 / Z-7288)
Subsystem of Path2Models BMID000000140418, a genome-scale metabolic model of Acetohalobium arabaticum (strain ATCC 49924 / DSM 5501 / Z-7288). It holds 30 reactions and 47 genes.
The model assigns no subsystems; reactions are grouped by the KEGG pathway of their KEGG reaction, so a group may be only a fragment of its pathway. Arrows are two-way because the pipeline did not curate directions.

- ATP + L-aspartate(1-) ⇌ 4-phosphonato-L-aspartic acid(2-) + ADP in the intracellular. ATP:L-aspartate 4-phosphotransferase (EC 2.7.2.4), encoded by Acear_1070 or Acear_1576 or MetaCyc_GHPK_1137_MONOMER or MetaCyc_GHPK_1658_MONOMER.
- H(+) + 4-phosphonato-L-aspartic acid(2-) + NADPH ⇌ L-aspartate 4-semialdehyde + NADP(+) + phosphate in the intracellular. L-Aspartate-4-semialdehyde:NADP+ oxidoreductase (phosphorylating) (EC 1.2.1.11), encoded by Acear_1577 or MetaCyc_GHPK_1659_MONOMER.
- H(+) + NADH(2-) + L-aspartate 4-semialdehyde ⇌ L-homoserine zwitterion + NAD(+) in the intracellular. L-Homoserine:NAD+ oxidoreductase (EC 1.1.1.3), encoded by Acear_1069.
- H(+) + L-aspartate 4-semialdehyde + NADPH ⇌ L-homoserine zwitterion + NADP(+) in the intracellular. L-homoserine:NADP+ oxidoreductase (EC 1.1.1.3), encoded by Acear_1069 or MetaCyc_GHPK_1136_MONOMER.
- CoA + O-acetyl-L-homoserine zwitterion ⇌ acetyl-CoA(4-) + L-homoserine zwitterion in the intracellular. Acetyl-CoA:L-homoserine O-acetyltransferase (EC 2.3.1.31), encoded by Acear_1147 or MetaCyc_GHPK_1214_MONOMER.
- CoA + O-acetyl-L-serine zwitterion ⇌ acetyl-CoA(4-) + L-serine in the intracellular. acetyl-CoA:L-serine O-acetyltransferase (EC 2.3.1.30), encoded by Acear_0140 or MetaCyc_GHPK_165_MONOMER.
- 2-aminoacrylic acid + H2O ⇌ L-serine in the intracellular. L-Serine hydro-lyase (EC 4.3.1.17), encoded by Acear_1196 or Acear_1197.
- H(+) + NADH(2-) + 3-mercaptopyruvate ⇌ NAD(+) + 3-Mercaptolactate in the intracellular. 3-Mercaptolactate:NAD+ oxidoreductase (EC 1.1.1.27), encoded by Acear_0295.
- adenine + S-methyl-5-thio-alpha-D-ribose 1-phosphate(2-) ⇌ 5'-S-methyl-5'-thioadenosine + phosphate in the intracellular. S-methyl-5'-thioadenosine:phosphate S-methyl-5-thio-alpha-D-ribosyl-transferase (EC 2.4.2.28), encoded by Acear_1899.
- adenine + 5-S-methyl-5-thio-alpha-D-ribofuranose ⇌ 5'-S-methyl-5'-thioadenosine + H2O in the intracellular. Methylthioadenosine methylthioribohydrolase (EC 3.2.2.16, 3.2.2.9), encoded by Acear_0882.
- H2O + L-cystathionine dizwitterion ⇌ homocysteine zwitterion + NH4(+) + pyruvate in the intracellular. L-cystathionine L-homocysteine-lyase (deaminating; pyruvate-forming) (EC 4.4.1.8), encoded by Acear_2286.
- L-methionine zwitterion + (6S)-5,6,7,8-tetrahydrofolate ⇌ homocysteine zwitterion + 5-methyltetrahydrofolate(2-) in the intracellular. 5-Methyltetrahydrofolate:L-homocysteine S-methyltransferase (EC 2.1.1.13, 2.1.1.14), encoded by Acear_0445 or Acear_1056 or Acear_1072 or Acear_1220 or Acear_1271 or MetaCyc_GHPK_484_MONOMER or MetaCyc_GHPK_485_MONOMER or MetaCyc_GHPK_996_MONOMER or MetaCyc_GHPK_1020_MONOMER or MetaCyc_GHPK_1021_MONOMER or MetaCyc_GHPK_1118_MONOMER or MetaCyc_GHPK_1120_MONOMER or MetaCyc_GHPK_1123_MONOMER or MetaCyc_GHPK_1288_MONOMER or MetaCyc_GHPK_1289_MONOMER or MetaCyc_GHPK_1339_MONOMER.
- homocysteine zwitterion + (S)-4,5-dihydroxypentane-2,3-dione ⇌ S-(5-deoxy-D-ribos-5-yl)-L-homocysteine zwitterion in the intracellular. S-(5-deoxy-D-ribos-5-yl)-L-homocysteine homocysteine-lyase [(4S)-4,5-dihydroxypentan-2,3-dione-forming] (EC 4.4.1.21), encoded by Acear_1448 or MetaCyc_GHPK_1528_MONOMER.
- adenine + S-(5-deoxy-D-ribos-5-yl)-L-homocysteine zwitterion ⇌ S-adenosyl-L-homocysteine + H2O in the intracellular. S-Adenosyl-L-homocysteine homocysteinylribohydrolase (EC 3.2.2.9), encoded by Acear_0882 or MetaCyc_GHPK_949_MONOMER.
- H(+) + S-adenosyl-L-homocysteine + L-methionine zwitterion ⇌ homocysteine zwitterion + S-adenosyl-L-methionine in the intracellular. S-Adenosyl-L-methionine:L-homocysteine S-methyltransferase (EC 2.1.1.-, 2.1.1.10), encoded by Acear_0445 or Acear_1056 or Acear_1072 or Acear_1220 or Acear_1271 or MetaCyc_GHPK_1139_MONOMER.
- H2O + ATP + L-methionine zwitterion ⇌ diphosphate(3-) + S-adenosyl-L-methionine + phosphate in the intracellular. ATP:L-methionine S-adenosyltransferase (EC 2.5.1.6), encoded by Acear_1444 or MetaCyc_GHPK_1524_MONOMER.
- O-acetyl-L-homoserine zwitterion + hydrogen sulfide ⇌ homocysteine zwitterion + acetate in the intracellular. O-acetyl-L-homoserine:hydrogen sulfide S-(3-amino-3-carboxypropyl)transferase (EC 2.5.1.49, 4.2.99.10, 4.2.99.8), encoded by Acear_1146 or MetaCyc_GHPK_1213_MONOMER.
- acetate + L-cysteine zwitterion ⇌ O-acetyl-L-serine zwitterion + hydrogen sulfide in the intracellular. O3-acetyl-L-serine:hydrogen-sulfide 2-amino-2-carboxyethyltransferase (EC 2.5.1.47, 2.5.1.49, 2.5.1.65, 4.2.99.8), encoded by Acear_1962 or MetaCyc_GHPK_2046_MONOMER.
- H(+) + S-sulfo-L-cysteine + acetate ⇌ trioxidosulfanidosulfate(1-) + O-acetyl-L-serine zwitterion in the intracellular. O3-Acetyl-L-serine acetate-lyase (adding hydrogen sulfide) (EC 2.5.1.47, 2.5.1.48), encoded by MetaCyc_GHPK_2046_MONOMER.
- pyruvate + trioxidosulfanidosulfate(1-) ⇌ 3-mercaptopyruvate + HSO(3)(-) in the intracellular. 3-Mercaptopyruvate:cyanide sulfurtransferase (EC 2.8.1.2), encoded by Acear_2290.
- 2-oxoglutarate + L-cysteine zwitterion ⇌ 3-mercaptopyruvate + glutamate(1-) in the intracellular. L-cysteine:2-oxoglutarate aminotransferase (EC 2.6.1.1), encoded by Acear_1878.
- 2-oxoglutarate + L-cysteine zwitterion ⇌ 3-mercaptopyruvate + L-glutamate in the intracellular. L-Cysteine:2-oxoglutarate aminotransferase (EC 2.6.1.1, 2.6.1.3), encoded by Acear_1878.
- 2-oxoglutarate + L-cysteate(1-) ⇌ 3-sulfonatopyruvate(2-) + L-glutamate in the intracellular. L-cysteate:2-oxoglutarate aminotransferase (EC 2.6.1.1), encoded by Acear_1878 or MetaCyc_GHPK_1960_MONOMER.
- 2-oxoglutarate + 3-sulfino-L-alanine ⇌ 3-sulfinyl-pyruvate + L-glutamate in the intracellular. 3-sulfino-L-alanine:2-oxoglutarate aminotransferase (EC 2.6.1.-, 2.6.1.1), encoded by Acear_1878.
- H(+) + thioredoxin + trioxidosulfanidosulfate(1-) + O-acetyl-L-homoserine zwitterion ⇌ homocysteine zwitterion + thioredoxin disulfide + acetate + HSO(3)(-) in the intracellular. O-acetyl-L-homoserine acetate-lyase (L-homocysteine forming) (EC 2.5.1.49), encoded by Acear_1146.
- homocysteine zwitterion + betaine ⇌ N,N-dimethylglycine zwitterion + L-methionine zwitterion in the intracellular. Trimethylaminoacetate:L-homosysteine S-methyltransferase (EC 2.1.1.5), encoded by Acear_0445 or Acear_1056 or Acear_1072 or Acear_1220 or Acear_1271.
- homocysteine zwitterion + 5-methyltetrahydropteroyltri-L-glutamate(4-) ⇌ tetrahydropteroyltri-L-glutamate(4-) + L-methionine zwitterion in the intracellular. 5-Methyltetrahydropteroyltri-L-glutamate:L-homocysteine S-methyltransferase (EC 2.1.1.14), encoded by Acear_0445 or Acear_1056 or Acear_1072 or Acear_1220 or Acear_1271.
- H2O + L-cysteine zwitterion ⇌ H(+) + NH4(+) + pyruvate + hydrogen sulfide in the intracellular. L-Cysteine hydrogen-sulfide-lyase (deaminating; pyruvate-forming) (EC 4.1.99.1, 4.4.1.1, 4.4.1.8), encoded by Acear_2286.
- H2O + L-cystine zwitterion ⇌ NH4(+) + pyruvate + 3-disulfanyl-L-alanine zwitterion in the intracellular. L-Cystine L-Cysteine-lyase (deaminating) (EC 4.4.1.1, 4.4.1.8), encoded by Acear_2286.
- S-methyl-5-thio-alpha-D-ribose 1-phosphate(2-) ⇌ S-methyl-5-thio-D-ribulose 1-phosphate(2-) in the intracellular. 5-Methylthio-5-deoxy-D-ribose-1-phosphate ketol-isomerase (EC 5.3.1.23), no gene assigned.